Galactose metabolism in Capnocytophaga ochracea DSM 7271
Subsystem of AGORA2 Capnocytophaga ochracea DSM 7271, a genome-scale metabolic model of Capnocytophaga ochracea DSM 7271, version 2.01. It holds 6 reactions and 10 genes.

- 2-Dehydro-3-deoxy-D-galactonate 6-phosphate <=> Glyceraldehyde 3-phosphate + Pyruvate in the cytosol. 2-dehydro-3-deoxy-6-phosphogalactonate aldolase (EC 4.1.2.21), encoded by g.1959.peg.477. MetaNetX MNXR55208.
- Water + Lactose => D-Galactose + D-glucose in the cytosol. b-galactosidase (EC 3.2.1.23), encoded by (g.1959.peg.846 or g.1959.peg.518 or g.1959.peg.1341 or g.1959.peg.2027 or g.1959.peg.2123) or (g.1959.peg.1341 or g.1959.peg.518 or g.1959.peg.2123 or g.1959.peg.2027 or g.1959.peg.846). MetaNetX MNXR93705.
- ATP + D-Galactose => ADP + D-galactopyranose 1-phosphate + proton in the cytosol. Galactokinase (EC 2.7.1.6), encoded by g.1959.peg.654. MetaNetX MNXR32659.
- D-galactopyranose 1-phosphate + proton + UTP <=> Diphosphate + UDP-D-galactose(2-) in the cytosol. Galactose-1-Phosphate Uridylyltransferase (EC 2.7.7.10, 2.7.7.64), encoded by g.1959.peg.964. Rhea 14212; KEGG R00502; MetaNetX MNXR100014.
- UDPglucose <=> UDP-D-galactose(2-) in the cytosol. UDPglucose 4-Epimerase (EC 5.1.3.2), encoded by g.1959.peg.820 or g.1959.peg.2006. KEGG R00291; MetaNetX MNXR105057.
- D-galactopyranose 1-phosphate + UDPglucose <=> D-Glucose 1-phosphate + UDP-D-galactose(2-) in the cytosol. UDPglucose-Hexose-1-Phosphate Uridylyltransferase (EC 2.7.7.12), no gene assigned. KEGG R00955; MetaNetX MNXR105090.

Genes: g.1959.peg.477, g.1959.peg.654, g.1959.peg.964, g.1959.peg.846, g.1959.peg.518, g.1959.peg.1341, g.1959.peg.2027, g.1959.peg.2123, g.1959.peg.820, g.1959.peg.2006